Cardiolipin Biosynthesis CL(i-12:0/15:0/i-21:0/22:0) (SMP0311742)

Organism: Mus musculus
Category: Metabolite Pathway / Metabolic

Description
Cardiolipin (CL) is an important component of the inner mitochondrial membrane where it constitutes about 20% of the total lipid composition. It is essential for the optimal function of numerous enzymes that are involved in mitochondrial energy metabolism (Wikipedia). Cardiolipin biosynthesis occurs mainly in the mitochondria, but there also exists an alternative synthesis route for CDP-diacylglycerol that takes place in the endoplasmic reticulum. This second route may supplement this pathway. All membrane-localized enzymes are coloured dark green in the image. First, dihydroxyacetone phosphate (or glycerone phosphate) from glycolysis is used by the cytosolic enzyme glycerol-3-phosphate dehydrogenase [NAD(+)] to synthesize sn-glycerol 3-phosphate. Second, the mitochondrial outer membrane enzyme glycerol-3-phosphate acyltransferase esterifies an acyl-group to the sn-1 position of sn-glycerol 3-phosphate to form 1-acyl-sn-glycerol 3-phosphate (lysophosphatidic acid or LPA). Third, the enzyme 1-acyl-sn-glycerol-3-phosphate acyltransferase converts LPA into phosphatidic acid (PA or 1,2-diacyl-sn-glycerol 3-phosphate) by esterifying an acyl-group to the sn-2 position of the glycerol backbone. PA is then transferred to the inner mitochondrial membrane to continue cardiolipin synthesis. Fourth, magnesium-dependent phosphatidate cytidylyltransferase catalyzes the conversion of PA into CDP-diacylglycerol. Fifth, CDP-diacylglycerol--glycerol-3-phosphate 3-phosphatidyltransferase synthesizes phosphatidylglycerophosphate (PGP). Sixth, phosphatidylglycerophosphatase and protein-tyrosine phosphatase dephosphorylates PGP to form phosphatidylglycerol (PG). Last, cardiolipin synthase catalyzes the synthesis of cardiolipin by transferring a phosphatidyl group from a second CDP-diacylglycerol to PG. It requires a divalent metal cation cofactor.

References
PMID 3027100, PMID 3755721, PMID 3015943, PMID 1721057, PMID 16682971, PMID 16141072